Pathway: O-Antigen repeat unit biosynthesis - Actinomyces sp. HMT897
KEGG pathway acth00542
Organism: Actinomyces sp. HMT897 (Prokaryotes > Bacteria > Actinomycetota > Actinomyces)
Genes are placed on KEGG's reference pathway by orthology. The organism may not use every step.
Only part of this genome's gene assignments is listed here.
Class: Metabolism > Glycan biosynthesis and metabolism

O-antigen is a repetitive glycan polymer synthesized as the most variable part in the lipopolysaccharide (LPS) biosynthesis (map00541). Structural diversity of O-antigen repeat units results from genetic diversity as summarized here for completely sequenced Escherichia coli genomes, many of which are for pathogenic strains.

Genes
* JJJ15_03165: undecaprenyl\/decaprenyl-phosphate alpha-N-acetylglucosaminyl 1-phosphate transferase [K02851; EC 2.7.8.33, 2.7.8.35]
